Purine catabolism in Bordetella hinzii OH87 BAL007II
Subsystem of AGORA 1.03 Bordetella hinzii OH87 BAL007II, a genome-scale metabolic model of Bordetella hinzii OH87 BAL007II. It holds 11 reactions and 7 genes.

1. 5aizc decarboxylase
   5-amino-1-(5-phospho-D-ribosyl)imidazole-4-carboxylate + H+ -> 5-amino-1-(5-phospho-D-ribosyl)imidazole + CO2  (cytosol)
   Genes: (g.240068.CDS.1040 and g.240068.CDS.1384) or g.240068.CDS.1384 or g.240068.CDS.1040

2. Adenosine Deaminase, EC 3.5.4.4
   Adenosine + H2O + H+ -> Inosine + Ammonium  (cytosol)
   Genes: g.240068.CDS.2333

3. Purine-Nucleoside Phosphorylase (Inosine), EC 2.4.2.1, 2.4.2.15
   Inosine + phosphate <-> Hypoxanthine + alpha-D-Ribose 1-phosphate  (cytosol)
   Genes: g.240068.CDS.2730

4. Purine-Nucleoside Phosphorylase (Deoxyinosine), EC 2.4.2.1, 2.4.2.4
   Deoxyinosine + phosphate <-> 2-Deoxy-D-ribose 1-phosphate + Hypoxanthine  (cytosol)
   Genes: g.240068.CDS.2730

5. Purine-Nucleoside Phosphorylase (Deoxyadenosine), EC 2.4.2.1
   2-deoxyadenosine + phosphate <-> 2-Deoxy-D-ribose 1-phosphate + Adenine  (cytosol)
   Genes: g.240068.CDS.2730

6. Purine-Nucleoside Phosphorylase (Deoxyguanosine), EC 2.4.2.1, 2.4.2.4
   Deoxyguanosine + phosphate <-> 2-Deoxy-D-ribose 1-phosphate + Guanine  (cytosol)
   Genes: g.240068.CDS.2730

7. Guanine Deaminase, EC 3.5.4.3
   Guanine + H2O + H+ -> Ammonium + Xanthine  (cytosol)
   Genes: g.240068.CDS.2333

8. xanthine phosphoribosyltransferase, EC 2.4.2.22, 2.4.2.8
   5-Phospho-alpha-D-ribose 1-diphosphate + Xanthine -> Diphosphate + Xanthosine 5-phosphate  (cytosol)
   Genes: g.240068.CDS.3150

9. Purine-Nucleoside Phosphorylase (Guanosine), EC 2.4.2.1, 2.4.2.15
   Guanosine + phosphate <-> Guanine + alpha-D-Ribose 1-phosphate  (cytosol)
   Genes: g.240068.CDS.2730

10. adenosine hydrolase, EC 3.2.2.1, 3.2.2.7, 3.2.2.8
   Adenosine + H2O -> Adenine + D-ribose  (cytosol)
   Genes: g.240068.CDS.2382

11. 5-Nucleotidase (IMP), EC 3.1.3.5, 3.1.3.99
   H2O + IMP -> Inosine + phosphate  (cytosol)
   Genes: g.240068.CDS.3484